One subsystem of AGORA 1.03 Exiguobacterium aurantiacum DSM 6208, a genome-scale metabolic model of Exiguobacterium aurantiacum DSM 6208: 3 reactions and 1 gene.

1. salicylate,NADH:oxygen oxidoreductase
   4-Hydroxymethylsalicylate + 2 H+ + NADH + O2 <=> 4-Hydroxymethylcatechol + CO2 + H2O + NAD+  (cytosol)
   Genes: g.241173.CDS.2207

2. salicylate,NADH:oxygen oxidoreductase
   2 H+ + m-Cresotic acid + NADH + O2 => 4-Methylcatechol + CO2 + H2O + NAD+  (cytosol)
   Genes: g.241173.CDS.2207

3. salicylate,NADH:oxygen oxidoreductase
   3-Methylsalicylate + 2 H+ + NADH + O2 => 3-Methylcatechol + CO2 + H2O + NAD+  (cytosol)
   Genes: g.241173.CDS.2207

Subsystem: Naphthalene degradation